A KEGG organism pathway
Organism: Arthrobacter sp. 7749 (Prokaryotes > Bacteria > Actinomycetota > Arthrobacter)
The steps and any description are KEGG's general ones. This genome's genes are matched to them by orthology.

[Reaction sequence 1]
1) L-Histidine <=> D-Histidine (R12313, EC 5.1.1.24). Catalysed by histidine racemase: CGQ24_13620.
2) D-Histidine => (2S)-2-Amino-4-{[(1R)-1-carboxy-2-(1H-imidazol-4-yl)ethyl]amino}butanoate. S-Adenosyl-L-methionine + D-Histidine <=> (2S)-2-Amino-4-{[(1R)-1-carboxy-2-(1H-imidazol-4-yl)ethyl]amino}butanoate + 5'-Methylthioadenosine (R12341, EC 2.5.1.152). Catalysed by histidine 2-aminobutanoyltransferase: CGQ24_13615.
3) (2S)-2-Amino-4-{[(1R)-1-carboxy-2-(1H-imidazol-4-yl)ethyl]amino}butanoate => Staphylopine. Staphylopine + NADP+ + H2O <=> (2S)-2-Amino-4-{[(1R)-1-carboxy-2-(1H-imidazol-4-yl)ethyl]amino}butanoate + Pyruvate + NADPH + H+ (R12237, EC 1.5.1.52). Catalysed by staphylopine/pseudopaline/yersinopine dehydrogenase: CGQ24_13610.

[Further reactions]
2,5-Dioxopentanoate => 2-Oxoglutarate. 2,5-Dioxopentanoate + NADP+ + H2O <=> 2-Oxoglutarate + NADPH + H+ (R00264, EC 1.2.1.26). Catalysed by 2,5-dioxopentanoate dehydrogenase: CGQ24_02480.
D-Arginine => D-Ornithine. D-Arginine + H2O <=> D-Ornithine + Urea (R02458, EC 3.5.3.10). Catalysed by guanidinobutyrase / D-arginase: speB (CGQ24_09905), speB (CGQ24_14045), speB (CGQ24_16490).
L-Alanine <=> D-Alanine (R00401, EC 5.1.1.1). Catalysed by alanine racemase: alr (CGQ24_06810).
D-Alanine => D-Alanyl-D-alanine. ATP + 2 D-Alanine <=> ADP + Orthophosphate + D-Alanyl-D-alanine (R01150, EC 6.3.2.4). Catalysed by D-alanine-D-alanine ligase: CGQ24_11765.
D-Glutamine => D-Glutamate. D-Glutamine + H2O <=> D-Glutamate + Ammonia (R01579, EC 3.5.1.2). Catalysed by glutaminase: glsA (CGQ24_16080); phosphoribosylformylglycinamidine synthase subunit PurQ / glutaminase: CGQ24_17830.
D-Glutamate => UDP-N-acetylmuramoyl-L-alanyl-D-glutamate. ATP + UDP-N-acetylmuramoyl-L-alanine + D-Glutamate <=> ADP + Orthophosphate + UDP-N-acetylmuramoyl-L-alanyl-D-glutamate (R02783, EC 6.3.2.9). Catalysed by UDP-N-acetylmuramoylalanine--D-glutamate ligase: CGQ24_07795.
N-Acetyl-D-glutamate <=> N-Acetyl-L-glutamate (R13097, EC 5.1.1.25). Catalysed by L-Ala-D/L-Glu epimerase / N-acetyl-D-glutamate racemase: CGQ24_03335.
L-Glutamate <=> D-Glutamate (R00260, EC 5.1.1.3). Catalysed by glutamate racemase: CGQ24_12405.
D-Serine <=> Pyruvate. D-Serine <=> Pyruvate + Ammonia (R00221, EC 4.3.1.18). Catalysed by D-serine dehydratase: CGQ24_01635.
D-Phenylalanine => Phenylpyruvate. D-Phenylalanine + H2O + Quinone <=> Phenylpyruvate + Ammonia + Hydroquinone (R01374, EC 1.4.5.1). Catalysed by D-amino-acid dehydrogenase: CGQ24_17465.
LL-2,6-Diaminoheptanedioate <=> meso-2,6-Diaminoheptanedioate (R02735, EC 5.1.1.7). Catalysed by diaminopimelate epimerase: CGQ24_13540.
meso-2,6-Diaminoheptanedioate => L-Lysine. meso-2,6-Diaminoheptanedioate <=> L-Lysine + CO2 (R00451, EC 4.1.1.20). Catalysed by diaminopimelate decarboxylase: lysA (CGQ24_12575), CGQ24_14745.
Pseudopaline + NADP+ + H2O <=> N-[(3S)-3-Amino-3-carboxypropyl]-L-histidine + 2-Oxoglutarate + NADPH + H+ (R13703). Catalysed by staphylopine/pseudopaline/yersinopine dehydrogenase: CGQ24_13610.

This pathway is D-Amino acid metabolism - Arthrobacter sp. 7749.
KEGG pathway artq00470
Class: Metabolism > Metabolism of other amino acids

[Modules complete in this genome]
Staphylopine biosynthesis, L-histidine => staphylopine (M00949)
